One subsystem of SRR9219993.asm1 (Gibbons-Lab/2021_microbiome_course_data), a genome-scale metabolic model of an organism or community that the file does not name: 9 reactions and 8 genes.
The model file names no subsystems; reactions are grouped by the subsystem or pathway that their identifiers have in BiGG, VMH, KEGG or MetaCyc, so a group may be only a fragment of its pathway.

1. DCTP deaminase, EC 3.5.4.13
   CTP + H2O + H+ => Ammonium + UTP  (cytosol)
   Genes: k141_424_38

2. Nucleoside-triphosphatase (UTP), EC 3.1.3.2, 3.6.1.15, 3.6.1.39, 3.6.1.5
   H2O + UTP => H+ + Phosphate + UDP  (cytosol)
   Genes: k141_3169_24

3. RNTR4_2
   Reduced FMN + UTP => DUTP + FMN C17H19N4O9P + H2O  (cytosol)
   Genes: k141_532_108

4. Dihydropyrimidinase, EC 3.5.2.2
   5,6-dihydrouracil + H2O => N-Carbamoyl-beta-alanine + H+  (cytosol)
   Genes: k141_621_88

5. Pyrimidine-nucleoside phosphorylase (cytosine), EC 2.4.2.2
   Cytosine + Alpha-D-Ribose 1-phosphate <=> Cytidine + Phosphate  (cytosol)
   Genes: k141_1346_95

6. ITP:cytidine 5'-phosphotransferase, EC 2.7.1.48
   Cytidine + ITP => CMP + H+ + IDP  (cytosol)
   Genes: k141_424_39

7. Pyruvate kinase(5), EC 2.7.1.40
   H+ + IDP + Phosphoenolpyruvate => ITP + Pyruvate  (cytosol)
   Genes: k141_2916_239 or k141_2916_58

8. Uridine kinase (ITP:Uridine), EC 2.7.1.48
   ITP + Uridine => H+ + IDP + UMP  (cytosol)
   Genes: k141_424_39

9. RNTR3_2
   CTP + Reduced FMN => DCTP + FMN C17H19N4O9P + H2O  (cytosol)
   Genes: k141_532_108

Subsystem: Pyrimidine metabolism